Thiamine metabolism in Enterococcus faecium EnGen0318
Subsystem of AGORA2 Enterococcus faecium EnGen0318, a genome-scale metabolic model of Enterococcus faecium EnGen0318, version 2.01. It holds 7 reactions and 14 genes.

1. tRNA uracil 4-sulfurtransferase (THII)
   Adenylyl-[ThiS protein] + S-sulfanylcysteine-[IscS protein] + NADPH <-> AMP + HS-[IscS protein] + NADP+ + Thiocarboxy-[ThiS protein]  (cytosol)
   Genes: 1158648.3.2708_15.peg

2. thiazole phosphate synthesis (THZPSN)
   ATP + L-cysteine + 1-deoxy-D-xylulose 5-phosphate + L-tyrosine -> 4-Hydroxy-benzyl alcohol + 4-Methyl-5-(2-phosphoethyl)-thiazole + L-alanine + AMP + CO2 + H2O + H+ + Diphosphate  (cytosol)
   Genes: (E6A31_RS02475 [WP_002287683.1] or UKI_RS06530 or E6A31_RS02355 [WP_002295158.1] or UKI_RS10050 or WP_002348630.1 or E6A31_RS02360 [WP_002286736.1]) and unknown genes

3. Thiamin Pyrophosphokinase (Ec 2.7.6.2) (TMDPK)
   ATP + Thiamin -> AMP + H+ + Thiamine diphosphate  (cytosol)
   Genes: UKI_RS13250

4. thiaminase (TMN), EC 3.5.99.2
   H2O + Thiamin -> 4-Amino-5-hydroxymethyl-2-methylpyrimidine + 4-Methyl-5-(2-hydroxyethyl)-thiazole + H+  (cytosol)
   Genes: UKI_RS08675 or nagB [WP_002287787.1]

5. hydroxymethylpyrimidine kinase (ATP) (HMPK1), EC 2.7.1.49
   4-Amino-5-hydroxymethyl-2-methylpyrimidine + ATP -> 4-Amino-2-methyl-5-phosphomethylpyrimidine + ADP + H+  (cytosol)
   Genes: UKI_RS18570

6. phosphomethylpyrimidine kinase (PMPK), EC 2.7.4.7
   4-Amino-2-methyl-5-phosphomethylpyrimidine + ATP -> 2-Methyl-4-amino-5-hydroxymethylpyrimidine diphosphate + ADP  (cytosol)
   Genes: 1158648.3.2346_18.peg

7. thiamine-phosphate kinase (TMPK), EC 2.7.4.16
   ATP + Thiamin monophosphate -> ADP + Thiamine diphosphate  (cytosol)
   Genes: UKI_RS13445 or E6A31_RS01105 [WP_002288233.1]

Genes: UKI_RS18570, 1158648.3.2346_18.peg, 1158648.3.2708_15.peg, E6A31_RS02475, UKI_RS06530, E6A31_RS02355, UKI_RS10050, WP_002348630.1, E6A31_RS02360, UKI_RS13250, UKI_RS08675, nagB, UKI_RS13445, E6A31_RS01105